Path2Models BMID000000141193: Tryptophan metabolism
Organism: Capnocytophaga ochracea (strain ATCC 27872 / DSM 7271 / JCM 12966 / VPI 2845)
1 reaction and 1 gene.
The model assigns no subsystems; reactions are grouped by the KEGG pathway of their KEGG reaction, so a group may be only a fragment of its pathway. Arrows are two-way because the pipeline did not curate directions.

1. (S)-3-Hydroxybutanoyl-CoA hydro-lyase, EC 4.2.1.-, 4.2.1.116, 4.2.1.17, 4.2.1.55
   H2O + crotonoyl-CoA(4-) <-> (S)-3-hydroxybutanoyl-CoA(4-)  (intracellular)
   Genes: MetaCyc_GH5D_37_MONOMER